One subsystem of SRR9220156.asm1 (Gibbons-Lab/2021_microbiome_course_data), a genome-scale metabolic model of an organism or community that the file does not name: 9 reactions and 20 genes.
The model file names no subsystems; reactions are grouped by the subsystem or pathway that their identifiers have in BiGG, VMH, KEGG or MetaCyc, so a group may be only a fragment of its pathway.

1. Glutaminase, EC 1.4.1.13, 1.4.7.1, 3.5.1.2, 3.5.1.38, 4.3.3.6, 6.3.4.2, 6.3.5.2, 6.3.5.4, 6.3.5.5
   L-Glutamine + H2O → L-Glutamate + Ammonium  (periplasm)
   Genes: k141_20_33 or k141_72_75

2. UDP N acetylglucosamine diphosphorylase, EC 2.7.7.23
   N-Acetyl-D-glucosamine 1-phosphate + H+ + UTP ⇌ Diphosphate + UDP-N-acetyl-D-galactosamine  (cytosol)
   Genes: k141_222_17

3. Glutamine synthetase, EC 6.3.1.2
   ATP + L-Glutamate + Ammonium → ADP + L-Glutamine + H+ + Phosphate  (cytosol)
   Genes: k141_242_29 or k141_246_48

4. Glutaminase, EC 1.4.1.13, 1.4.7.1, 3.5.1.2, 3.5.1.38, 4.3.3.6, 6.3.4.2, 6.3.5.2, 6.3.5.4, 6.3.5.5
   L-Glutamine + H2O → L-Glutamate + Ammonium  (cytosol)
   Genes: k141_140_51 or k141_140_9 or k141_20_33 or k141_238_32 or k141_255_15 or k141_285_78 or k141_285_79 or k141_72_119

5. Glutamate Decarboxylase, EC 4.1.1.15
   L-Glutamate + H+ → 4-Aminobutanoate + CO2  (cytosol)
   Genes: k141_167_1 or k141_20_14

6. Glutamate dehydrogenase  NAD, EC 1.4.1.2, 1.4.1.3, 1.4.1.4
   L-Glutamate + H2O + NAD+ ⇌ 2-Oxoglutarate + H+ + NADH + Ammonium  (cytosol)
   Genes: k141_72_70

7. Glutamate dehydrogenase (NADP), EC 1.4.1.13, 1.4.1.3, 1.4.1.4
   L-Glutamate + H2O + NADP+ ⇌ 2-Oxoglutarate + H+ + NADPH + Ammonium  (cytosol)
   Genes: k141_72_70 or (k141_63_10 and k141_63_11)

8. Glutamate synthase  NADH2, EC 1.4.1.14
   2-Oxoglutarate + L-Glutamine + H+ + NADH → 2 L-Glutamate + NAD+  (cytosol)
   Genes: k141_140_9 or k141_283_60 or k141_63_11 or (k141_63_10 and k141_63_11) or (k141_211_28 and k141_59_19 and k141_63_11)

9. Glutamate synthase (NADPH), EC 1.4.1.13
   2-Oxoglutarate + L-Glutamine + H+ + NADPH → 2 L-Glutamate + NADP+  (cytosol)
   Genes: k141_140_9 or k141_283_60 or k141_63_10 or k141_63_11 or (k141_63_10 and k141_63_11)

Subsystem: Glutamate metabolism